A KEGG organism pathway
Organism: Actinomyces sp. oral taxon 414 (Prokaryotes > Bacteria > Actinomycetota > Actinomyces)
Projected from a reference pathway through KEGG orthologs, so not all of it need apply to this organism.

Reaction sequence 1
(1) D-Glucose 1-phosphate => dTDP-glucose. dTTP + D-Glucose 1-phosphate <=> Diphosphate + dTDP-glucose (R02328, EC 2.7.7.24). Catalysed by glucose-1-phosphate thymidylyltransferase: AM609_09995.
(2) dTDP-glucose => dTDP-4-oxo-6-deoxy-D-glucose. dTDP-glucose <=> dTDP-4-oxo-6-deoxy-D-glucose + H2O (R06513, EC 4.2.1.46). Catalysed by dTDP-glucose 4,6-dehydratase: AM609_10085.
(3) dTDP-4-oxo-6-deoxy-D-glucose <=> dTDP-4-dehydro-beta-L-rhamnose (R06514, EC 5.1.3.13). Catalysed by dTDP-4-dehydrorhamnose 3,5-epimerase/reductase: AM609_10000.
(4) dTDP-4-dehydro-beta-L-rhamnose => dTDP-L-rhamnose. dTDP-L-rhamnose + NADP+ <=> dTDP-4-dehydro-beta-L-rhamnose + NADPH + H+ (R02777, EC 1.1.1.133). Catalysed by dTDP-4-dehydrorhamnose 3,5-epimerase/reductase: AM609_10000.

Further reactions
- dTDP-6-deoxy-beta-L-talose <=> dTDP-L-rhamnose (R10279, EC 5.1.3.25). Catalysed by dTDP-L-rhamnose 4-epimerase: AM609_10035.

The pathway described above: Polyketide sugar unit biosynthesis - Actinomyces sp. oral taxon 414
KEGG pathway acq00523
Class: Metabolism > Metabolism of terpenoids and polyketides

Modules complete in this genome
- dTDP-L-Rha biosynthesis, Glc-1P => dTDP-L-Rha (M00793)
